Organism: Escherichia coli (strain ATCC 8739 / DSM 1576 / Crooks)
Category: Metabolite Pathway / Metabolic

Summary:
Phospholipids are membrane components in E. coli. The major phospholipids of E. coli are phosphatidylethanolamine, phosphatidylglycerol, and cardiolipin. All phospholipids contain sn-glycerol-3-phosphate esterified with fatty acids at the sn-1 and sn-2 positions. The reaction starts from a glycerone phosphate (dihydroxyacetone phosphate) produced in glycolysis. The glycerone phosphate is transformed into an sn-glycerol 3-phosphate (glycerol 3 phosphate) by NADPH-driven glycerol-3-phosphate dehydrogenase. sn-Glycerol 3-phosphate is transformed to a 1-acyl-sn-glycerol 3-phosphate (lysophosphatidic acid). This can be achieved by an sn-glycerol-3-phosphate acyltransferase that interacts either with a long-chain acyl-CoA or with an acyl-[acp]. The 1-acyl-sn-glycerol 3-phosphate is transformed into a 1,2-diacyl-sn-glycerol 3-phosphate (phosphatidic acid) through a 1-acylglycerol-3-phosphate O-acyltransferase. This compound is then converted into a CPD-diacylglycerol through a CTP phosphatidate cytididyltransferase. CPD-diacylglycerol can be transformed either into an L-1-phosphatidylserine or an L-1-phosphatidylglycerol-phosphate through a phosphatidylserine synthase or a phosphatidylglycerophosphate synthase, respectively. The L-1-phosphatidylserine transforms into L-1-phosphatidylethanolamine through a phosphatidylserine decarboxylase. On the other hand, L-1-phosphatidylglycerol-phosphate gets transformed into an L-1-phosphatidyl-glycerol through a phosphatidylglycerophosphatase. These 2 products combine to produce a cardiolipin and an ethanolamine. The L-1 phosphatidyl-glycerol can also interact with cardiolipin synthase resulting in a glycerol and a cardiolipin.

References:
PMID 8041620, PMID 9278503, PMID 16738553, PMID 10074094, PMID 6251087, PMID 6997313, PMID 1557036, PMID 2995358, PMID 2002065, PMID 9205837, PMID 3042771, PMID 7610040, PMID 3003065, PMID 8195097, PMID 9097040, PMID 2846511, PMID 8940025

Pathway: Cardiolipin Biosynthesis CL(18:1(9Z)/10:0/18:1(9Z)/10:0) (SMP0668727)